Organism: Homo sapiens
Category: Metabolic

Description
A triglyceride (TG, triacylglycerol, TAG, or triacylglyceride) is an ester derived from glycerol and three fatty acids. Triglycerides are the main constituents of body fat in humans and other animals, as well as vegetable fat. They are also present in the blood to enable the bidirectional transference of adipose fat and blood glucose from the liver, and are a major component of human skin oils. (Wikipedia) De novo biosynthesis of triglycerides is also known as the phosphatidic acid pathway, and it is mainly associated with the liver and adipose tissue. All membrane-localized enzymes are coloured dark green in the image. First, dihydroxyacetone phosphate (or glycerone phosphate) from glycolysis is used by the cytosolic enzyme glycerol-3-phosphate dehydrogenase [NAD(+)] to synthesize sn-glycerol 3-phosphate. Second, the mitochondrial outer membrane enzyme glycerol-3-phosphate acyltransferase esterifies an acyl-group to the sn-1 position of sn-glycerol 3-phosphate to form 1-acyl-sn-glycerol 3-phosphate (lysophosphatidic acid or LPA). The next three steps are localized to the endoplasmic reticulum membrane. The enzyme 1-acyl-sn-glycerol-3-phosphate acyltransferase converts LPA into phosphatidic acid (1,2-diacyl-sn-glycerol 3-phosphate) by esterifying an acyl-group to the sn-2 position of the glycerol backbone. Next, magnesium-dependent phosphatidate phosphatase catalyzes the conversion of phosphatidic acid into diacylglycerol. Last, the enzyme diacylglycerol O-acyltransferase synthesizes triacylglycerol from diacylglycerol and a fatty acyl-CoA.

Steps
1. NADH + Dihydroxyacetone phosphate + Hydrogen Ion => NAD + Glycerol 3-phosphate; enzyme: Glycerol-3-phosphate dehydrogenase [NAD(+)], cytoplasmic (GPD1)
2. Stearoyl-CoA + Glycerol 3-phosphate => Coenzyme A + LPA(18:0/0:0); enzyme: Glycerol-3-phosphate acyltransferase 1, mitochondrial (GPAM)
3. Nervonoyl-CoA + LPA(18:0/0:0) => Coenzyme A + PA(18:0/24:1(15Z)); enzyme: 1-acyl-sn-glycerol-3-phosphate acyltransferase alpha (AGPAT1)
4. Water + PA(18:0/24:1(15Z)) => DG(18:0/24:1(15Z)/0:0) + Phosphate; enzyme: Phosphatidate phosphatase LPIN1 (LPIN1)
5. Docosahexaenoyl-CoA + DG(18:0/24:1(15Z)/0:0) => Coenzyme A + TG(18:0/24:1(15Z)/22:6(4Z,7Z,10Z,13Z,16Z,19Z)); enzyme: Diacylglycerol O-acyltransferase 1 (DGAT1)

Linked pathways
Glycolysis via Dihydroxyacetone phosphate

Proteins
Glycerol-3-phosphate acyltransferase 1, mitochondrial (GPAM, Q9HCL2); Glycerol-3-phosphate dehydrogenase [NAD(+)], cytoplasmic (GPD1, P21695); 1-acyl-sn-glycerol-3-phosphate acyltransferase alpha (AGPAT1, Q99943); Diacylglycerol O-acyltransferase 1 (DGAT1, O75907); Phosphatidate phosphatase LPIN1 (LPIN1, Q14693)

Metabolites
Coenzyme A; DG(18:0/24:1(15Z)/0:0); Dihydroxyacetone phosphate; Docosahexaenoyl-CoA; Glycerol 3-phosphate; Hydrogen Ion; LPA(18:0/0:0); NAD; NADH; Nervonoyl-CoA; PA(18:0/24:1(15Z)); Phosphate; Stearoyl-CoA; TG(18:0/24:1(15Z)/22:6(4Z,7Z,10Z,13Z,16Z,19Z)); Water

References
PMID 18238778, PMID 21873652, PMID 16214399, PMID 8944226, PMID 24549054, PMID 7772607, PMID 14702039, PMID 17974005

Pathway: De Novo Triacylglycerol Biosynthesis TG(18:0/24:1(15Z)/22:6(4Z,7Z,10Z,13Z,16Z,19Z)) (SMP0018579, PW019454)